Cardiolipin Biosynthesis CL(i-15:0/i-17:0/20:0/a-21:0) (PW550089)

Organism: Mus musculus
Category: Metabolic
Propagated by homology from PW477853

Description
Cardiolipin (CL) is an important component of the inner mitochondrial membrane where it constitutes about 20% of the total lipid composition. It is essential for the optimal function of numerous enzymes that are involved in mitochondrial energy metabolism (Wikipedia). Cardiolipin biosynthesis occurs mainly in the mitochondria, but there also exists an alternative synthesis route for CDP-diacylglycerol that takes place in the endoplasmic reticulum. This second route may supplement this pathway. All membrane-localized enzymes are coloured dark green in the image. First, dihydroxyacetone phosphate (or glycerone phosphate) from glycolysis is used by the cytosolic enzyme glycerol-3-phosphate dehydrogenase [NAD(+)] to synthesize sn-glycerol 3-phosphate. Second, the mitochondrial outer membrane enzyme glycerol-3-phosphate acyltransferase esterifies an acyl-group to the sn-1 position of sn-glycerol 3-phosphate to form 1-acyl-sn-glycerol 3-phosphate (lysophosphatidic acid or LPA). Third, the enzyme 1-acyl-sn-glycerol-3-phosphate acyltransferase converts LPA into phosphatidic acid (PA or 1,2-diacyl-sn-glycerol 3-phosphate) by esterifying an acyl-group to the sn-2 position of the glycerol backbone. PA is then transferred to the inner mitochondrial membrane to continue cardiolipin synthesis. Fourth, magnesium-dependent phosphatidate cytidylyltransferase catalyzes the conversion of PA into CDP-diacylglycerol. Fifth, CDP-diacylglycerol--glycerol-3-phosphate 3-phosphatidyltransferase synthesizes phosphatidylglycerophosphate (PGP). Sixth, phosphatidylglycerophosphatase and protein-tyrosine phosphatase dephosphorylates PGP to form phosphatidylglycerol (PG). Last, cardiolipin synthase catalyzes the synthesis of cardiolipin by transferring a phosphatidyl group from a second CDP-diacylglycerol to PG. It requires a divalent metal cation cofactor.

Reactions among these elements
1. Dihydroxyacetone phosphate + NADH => Glycerol 3-phosphate + NAD; catalysed by Glycerol-3-phosphate dehydrogenase [NAD(+)], cytoplasmic (Gpd1)
2. Isopentadecanoyl-CoA + Glycerol 3-phosphate => Coenzyme A + LysoPA(i-15:0/0:0); catalysed by Glycerol-3-phosphate acyltransferase

Proteins
Glycerol-3-phosphate dehydrogenase [NAD(+)], cytoplasmic (Gpd1, P13707); Glycerol-3-phosphate dehydrogenase [NAD(+)], cytoplasmic (Gpd1, Q5DTS5); 1-Acyl-sn-glycerol-3-phosphate acyltransferase epsilon (Agpat5, Q9D1E8); 1-acyl-sn-glycerol-3-phosphate acyltransferase epsilon (Agpat5, Q8CGN6); Phosphatidate cytidylyltransferase 2 (Cds2, Q99L43); Phosphatidate cytidylyltransferase 2 (Cds2, Q6NSU1); CDP-diacylglycerol--glycerol-3-phosphate 3-phosphatidyltransferase, mitochondrial (Pgs1, Q8BHF7); CDP-diacylglycerol--glycerol-3-phosphate 3-phosphatidyltransferase, mitochondrial (Pgs1, Q8R4R7); Phosphatidylglycerophosphatase and protein-tyrosine phosphatase 1 (Ptpmt1, Q66GT5); Phosphatidylglycerophosphatase and protein-tyrosine phosphatase 1 (Ptpmt1, Q9D622); Glycerol-3-phosphate acyltransferase; Cardiolipin synthase

Genes in the diagram
Gpam, Crls1

Metabolites
CDP-DG(i-15:0/i-17:0); Coenzyme A; Cytidine monophosphate; Cytidine triphosphate; Dihydroxyacetone phosphate; Glycerol 3-phosphate; Hydrogen Ion; Isoheptadecanoyl-CoA; Isopentadecanoyl-CoA; LysoPA(i-15:0/0:0); NAD; NADH; PA(i-15:0/i-17:0); PG(16:0/16:0); Phosphate; Pyrophosphate; Water